One subsystem of GCF_964063395.1_Pediococcus_parvulus_F2-sp2-RGJ_protein_gapfilled_noO2_appliedMedium (Shinzen31/content), a genome-scale metabolic model of an organism or community that the file does not name: 5 reactions and 3 genes.
The model file names no subsystems; reactions are grouped by the subsystem or pathway that their identifiers have in BiGG, VMH, KEGG or MetaCyc, so a group may be only a fragment of its pathway.

1. rxn39960_c0
   Starch ⇌ TRHL  (cytosol)

2. alpha,alpha-Trehalose:orthophosphate beta-D-glucosyltransferase, EC 2.4.1.64
   Phosphate + TRHL ⇌ D-Glucose + beta-D-Glucose 1-phosphate  (cytosol)
   Genes: WP_367369568.1

3. Maltose:phosphate 1-beta-D-glucosyltransferase, EC 2.4.1.8
   Maltose + Phosphate ⇌ beta-D-Glucose 1-phosphate + D-Glucose  (cytosol)
   Genes: WP_367369568.1

4. alpha,alpha-Trehalose-6-phosphate phosphoglucohydrolase, EC 3.2.1.122, 3.2.1.93
   Trehalose 6-phosphate + H2O ⇌ D-Glucose + D-glucose-6-phosphate  (cytosol)
   Genes: WP_057784179.1

5. beta-D-Glucose 1-phosphate 1,6-phosphomutase, EC 5.4.2.6
   beta-D-Glucose 1-phosphate ⇌ beta-D-Glucose 6-phosphate  (cytosol)
   Genes: WP_057784001.1

Subsystem: Starch and sucrose metabolism